Reactions with no subsystem in Megasphaera sp. UPII 135-E (part 1 of 2)
Subsystem of Megasphaera_sp__UPII_135-E_SEED_model (LuisSoares/MMinte), a genome-scale metabolic model of Megasphaera sp. UPII 135-E. It holds 284 reactions and 232 genes.

1. FACOAL160(ISO), EC 6.2.1.3
   ATP + CoA + fa6 → PPi + AMP + fa6coa  (cytosol_0)
   Genes: fig|1000569.4.peg.848

2. 14-methyl-pentadecanoyl-ACP:[acyl-carrier-protein] transferase, EC 2.3.1.0
   CoA + 2 H+ + 14-methyl-pentadecanoyl-ACP ⇌ fa6coa + ACP  (cytosol_0)
   Genes: fig|1000569.4.peg.1081

3. Acyl carrier protein acetyltransferase
   CoA + Myristoyl-ACP ⇌ Myristoyl-CoA + ACP  (cytosol_0)
   Genes: fig|1000569.4.peg.1081

4. stearyl-ACP:[acyl-carrier-protein] transferase, EC 2.3.1.3
   CoA + H+ + Octodecanoyl-ACP ⇌ strcoa + ACP  (cytosol_0)
   Genes: fig|1000569.4.peg.1081

5. 13-methyl-tetra-decanoyl-ACP:[acyl-carrier-protein] transferase, EC 2.3.1.0
   CoA + 2 H+ + 13-methyl-tetra-decanoyl-ACP ⇌ fa3coa + ACP  (cytosol_0)
   Genes: fig|1000569.4.peg.1081

6. 2-methylbutanoyl-CoA:[acyl-carrier-protein] transferase, EC 2.3.1.0
   2-Methylbutyryl-CoA + ACP ⇌ CoA + H+ + 2-methylbutyryl-ACP  (cytosol_0)
   Genes: fig|1000569.4.peg.1081

7. 4-methyl-3-oxo-hexanoyl-ACP:malonyl-[acyl-carrier-protein] C-acyltransferase (decarboxylating), EC 2.3.1.0
   Malonyl-acyl-carrierprotein- + 2-methylbutyryl-ACP → CO2 + ACP + 4-methyl-3-oxo-hexanoyl-ACP  (cytosol_0)
   Genes: fig|1000569.4.peg.1082 and fig|1000569.4.peg.1077

8. 2-methylpropionyl-CoA:[acyl-carrier-protein] transferase, EC 2.3.1.0
   Isobutyryl-CoA + ACP ⇌ CoA + H+ + isobutyryl-ACP  (cytosol_0)
   Genes: fig|1000569.4.peg.1081

9. 2-methylpropionyl-ACP:malonyl-[acyl-carrier-protein] C-acyltransferase (decarboxylating), EC 2.3.1.0
   Malonyl-acyl-carrierprotein- + isobutyryl-ACP → CO2 + ACP + 4-methyl-3-oxo-pentanoyl-ACP  (cytosol_0)
   Genes: fig|1000569.4.peg.1082 and fig|1000569.4.peg.1077

10. 14-methyl-hexa-decanoyl-ACP:[acyl-carrier-protein] transferase, EC 2.3.1.0
   CoA + 2 H+ + 14-methyl-hexa-decanoyl-ACP ⇌ fa12coa + ACP  (cytosol_0)
   Genes: fig|1000569.4.peg.1081

11. anteisoheptadecanoyl-glycerol-3-phosphate O-acyltransferase, EC 2.3.1.15
   fa12coa + Glycerol-3-phosphate → 1-anteisoheptadecanoyl-sn-glycerol 3-phosphate + CoA  (cytosol_0)
   Genes: unknown gene

12. anteisoheptadecanoyl-1-acylglycerol-3-phosphate O-acyltransferase, EC 2.3.1.51
   1-anteisoheptadecanoyl-sn-glycerol 3-phosphate + fa12coa → H+ + 1,2-dianteisoheptadecanoyl-sn-glycerol 3-phosphate + CoA  (cytosol_0)
   Genes: unknown gene

13. anteisoheptadecanoyl-phosphatidate cytidylyltransferase, EC 2.7.7.41
   CTP + 1,2-dianteisoheptadecanoyl-sn-glycerol 3-phosphate ⇌ PPi + H+ + CDP-1,2-dianteisoheptadecanoylglycerol  (cytosol_0)
   Genes: fig|1000569.4.peg.492 or RefSeq.1000569.4.NZ_AFUG01000011.CDS.29219.30046.rev

14. anteisoheptadecanoyl-CDPdiacylglycerol-serine O-phosphatidyltransferase, EC 2.7.8.8
   L-Serine + CDP-1,2-dianteisoheptadecanoylglycerol → CMP + 2 H+ + Dianteisoheptadecanoylphosphatidylserine  (cytosol_0)
   Genes: fig|1000569.4.peg.1145

15. anteisoheptadecanoyl-phosphatidylserine decarboxylase, EC 4.1.1.65
   2 H+ + Dianteisoheptadecanoylphosphatidylserine ⇌ CO2 + Dianteisoheptadecanoylphosphatidylethanolamine  (cytosol_0)
   Genes: RefSeq.1000569.4.NZ_AFUG01000036.CDS.59081.59719.rev or fig|1000569.4.peg.1146

16. GramPositiveBiomass auto biomass
   0.00180606 Stearoyllipoteichoic acid (n=24), linked, N-acetyl-D-glucosamine + RNA transcription + 0.00180606 Isoheptadecanoyllipoteichoic acid (n=24), linked, D-alanine substituted + 0.00793966 Fe2+ + 0.00180606 Bactoprenyl diphosphate + 0.00793966 Mn2+ + 0.00180606 tcam + 0.00793966 FAD + 0.056954 L-Cysteine + 0.00858713 Phosphatidylglycerol dioctadecanoyl + 0.193398 L-Arginine + 0.00180606 Peptidoglycan polymer (n subunits) + 0.00180606 glycerol teichoic acid (n=45), linked, glucose substituted + 0.323695 L-Lysine + 0.0424026 GTP + 0.00858713 Diisoheptadecanoylphosphatidylglycerol + 0.00793966 2-Demethylmenaquinone 8 + Protein biosynthesis + 0.270429 L-Isoleucine + 0.00793966 Pyridoxal phosphate + 0.00793966 K+ + 0.00793966 Heme + 0.00793966 10-Formyltetrahydrofolate + 0.0282247 UTP + 0.148326 L-Asparagine + 0.00793966 Cu2+ + 0.00793966 ACP + 0.00180606 glycerol teichoic acid (n=45), linked, D-ala substituted + 0.00793966 Sulfate + 0.00180606 Stearoyllipoteichoic acid (n=24), linked, D-alanine substituted + 0.00858713 Dianteisoheptadecanoylphosphatidylethanolamine + 0.00858713 phosphatidylethanolamine dioctadecanoyl + 0.11104 L-Tyrosine + 0.00793966 fe3 + 0.00858713 Diisoheptadecanoylphosphatidylethanolamine + 0.0104496 dGTP + 0.00180606 Anteisoheptadecanoyllipoteichoic acid (n=24), linked, N-acetyl-D-glucosamine + 0.00793966 GSH + 0.00793966 TPP + 0.00793966 NAD + 0.00180606 Isoheptadecanoyllipoteichoic acid (n=24), linked, glucose substituted + 0.00858713 Isoheptadecanoylcardiolipin (B. subtilis) + 0.216753 L-Serine + 0.00793966 S-Adenosyl-L-methionine + 0.00793966 Riboflavin + 0.186842 L-Threonine + 0.00793966 Calomide + 0.00180606 Anteisoheptadecanoyllipoteichoic acid (n=24), linked, D-alanine substituted + 0.00793966 Ca2+ + 0.00793966 NADP + 0.00180606 Anteisoheptadecanoyllipoteichoic acid (n=24), linked, glucose substituted + 0.267561 L-Alanine + 0.148326 L-Aspartate + 0.00793966 Zn2+ + 0.00793966 Ubiquinone-8 + 0.0261242 CTP + 0.409331 Glycine + 0.261005 L-Glutamine + 0.176189 L-Phenylalanine + 41.257 H+ + 0.261005 L-Glutamate + 0.307716 L-Valine + 0.00180606 Stearoyllipoteichoic acid (n=24), linked, glucose substituted + 0.00858713 Dianteisoheptadecanoylphosphatidylglycerol + 0.00793966 Tetrahydrofolate + 0.00180606 glycerol teichoic acid (n=45), linked, unsubstituted + 0.00793966 Siroheme + 0.00180606 Stearoyllipoteichoic acid (n=24), linked, unsubstituted + DNA replication + 0.00793966 CoA + 0.00180606 Anteisoheptadecanoyllipoteichoic acid (n=24), linked, unsubstituted + 0.00793966 Putrescine + 0.00793966 Cl- + 0.0819482 L-Histidine + 0.00858713 Anteisoheptadecanoylcardiolipin (B. subtilis) + 0.34746 L-Leucine + 0.00793966 Spermidine + 0.0164269 TTP + 0.0104496 dCTP + 41.2914 ATP + 0.0164269 dATP + 0.00793966 Co2+ + 0.0544956 L-Tryptophan + 0.00793966 Mg + 0.00180606 Isoheptadecanoyllipoteichoic acid (n=24), linked, N-acetyl-D-glucosamine + 0.161028 L-Proline + 0.00793966 5-Methyltetrahydrofolate + 0.00180606 Isoheptadecanoyllipoteichoic acid (n=24), linked, unsubstituted + 0.113498 L-Methionine + 0.00858713 Stearoylcardiolipin (B. subtilis) + 0.00793966 Menaquinone 8 → 0.00793966 apo-ACP + 45.354 H2O + 0.00793966 Cobinamide + 0.00722423 Peptidoglycan polymer (n-1 subunits) + Biomass + 41.2491 Phosphate + 0.00793966 Dimethylbenzimidazole + 41.257 ADP + 0.184899 PPi  (cytosol_0)

17. Peptidoglycan subunit synthesis
   Undecaprenyl-diphospho-N-acetylmuramoyl--N-acetylglucosamine-L-ala-D-glu-meso-2-6-diaminopimeloyl-D-ala-D-ala + Peptidoglycan polymer (n-1 subunits) ⇌ Bactoprenyl diphosphate + Peptidoglycan polymer (n subunits)  (cytosol_0)
   Genes: fig|1000569.4.peg.1138 or fig|1000569.4.peg.1095

18. Teichoic acid (unsubstituted) export, EC 3.6.3.40
   Prenol-45n teichoic acid + Peptidoglycan polymer (n-1 subunits) → glycerol teichoic acid (n=45), linked, unsubstituted + H+ + Undecaprenylphosphate  (cytosol_0)
   Genes: unknown gene

19. Teichoic acid (D-alanine substituted) export, EC 3.6.3.40
   Prenol-45n teichoic acid-alanine substituted + Peptidoglycan polymer (n-1 subunits) → glycerol teichoic acid (n=45), linked, D-ala substituted + H+ + Undecaprenylphosphate  (cytosol_0)
   Genes: unknown gene

20. Teichoic acid (glucose substituted) export, EC 3.6.3.40
   Prenol-45n teichoic acid-glucose substituted + Peptidoglycan polymer (n-1 subunits) → H+ + Undecaprenylphosphate + glycerol teichoic acid (n=45), linked, glucose substituted  (cytosol_0)
   Genes: unknown gene

21. anteisoheptadecanoyl-CDPdiacylglycerol:sn-glycerol-3-phosphate 3-phosphatidyltransferase, EC 2.7.8.5
   Glycerol-3-phosphate + CDP-1,2-dianteisoheptadecanoylglycerol → CMP + Dianteisoheptadecanoylphosphatidylglycerophosphate  (cytosol_0)
   Genes: unknown gene

22. anteisoheptadecanoyl-Phosphatidylglycerophosphate phosphohydrolase, EC 3.1.3.27
   H2O + Dianteisoheptadecanoylphosphatidylglycerophosphate → H+ + Dianteisoheptadecanoylphosphatidylglycerol + Phosphate  (cytosol_0)
   Genes: unknown gene

23. anteisoheptadecanoyl-cardiolipin synthase
   2 Dianteisoheptadecanoylphosphatidylglycerol → Glycerol + Anteisoheptadecanoylcardiolipin (B. subtilis)  (cytosol_0)
   Genes: unknown gene

24. anteisoheptadecanoyl-Diacylglycerol kinase, EC 2.7.1.107
   1,2-dianteisoheptadecanoyl-sn-glycerol 3-phosphate + ADP → 1,2-Dianteisoheptadecanoyl-sn-glycerol + ATP  (cytosol_0)
   Genes: unknown gene

25. anteisoheptadecanoyl-UDP-glucosyltransferase (monoglucosyl)
   UDP-glucose + 1,2-Dianteisoheptadecanoyl-sn-glycerol → Monoglucosyl-1,2 dianteisoheptadecanoylglycerol + UDP  (cytosol_0)
   Genes: unknown gene

26. anteisoheptadecanoyl-UDP-glucosyltransferase (diglucosyl)
   Monoglucosyl-1,2 dianteisoheptadecanoylglycerol + UDP-glucose → UDP + Diglucosyl-1,2 dianteisoheptadecanoylglycerol  (cytosol_0)
   Genes: unknown gene

27. anteisoheptadecanoyl-lipoteichoic acid synthesis (n=24), linked, unsubstituted, EC 2.7.8.12
   Diglucosyl-1,2 dianteisoheptadecanoylglycerol + 24 CDPglycerol → 24 H+ + 24 CMP + Anteisoheptadecanoyllipoteichoic acid (n=24), linked, unsubstituted  (cytosol_0)
   Genes: unknown gene

28. anteisoheptadecanoyl-lipoteichoic acid synthesis (n=24), unlinked, D-alanine substituted
   Anteisoheptadecanoyllipoteichoic acid (n=24), linked, unsubstituted + 24 D-Alanine + 24 ATP → 48 H+ + 24 PPi + Anteisoheptadecanoyllipoteichoic acid (n=24), linked, D-alanine substituted + 24 AMP  (cytosol_0)
   Genes: unknown gene

29. anteisoheptadecanoyl-lipoteichoic acid synthesis (n=24), linked, glucose substituted, EC 2.4.1.52
   24 UDP-glucose + Anteisoheptadecanoyllipoteichoic acid (n=24), linked, unsubstituted → Anteisoheptadecanoyllipoteichoic acid (n=24), linked, glucose substituted + 24 UDP  (cytosol_0)
   Genes: unknown gene

30. anteisoheptadecanoyl-lipoteichoic acid synthesis (n=24), linked, N-acetylglucosamine substituted, EC 2.7.8.-
   Anteisoheptadecanoyllipoteichoic acid (n=24), linked, unsubstituted + 24 UDP-N-acetylglucosamine → Anteisoheptadecanoyllipoteichoic acid (n=24), linked, N-acetyl-D-glucosamine + 24 UDP  (cytosol_0)
   Genes: unknown gene

31. 12-methyl-tetra-decanoyl-ACP:[acyl-carrier-protein] transferase, EC 2.3.1.0
   CoA + 2 H+ + 12-methyl-tetra-decanoyl-ACP ⇌ fa4coa + ACP  (cytosol_0)
   Genes: fig|1000569.4.peg.1081

32. 12-methyl-tridecanoyl-ACP:[acyl-carrier-protein] transferase, EC 2.3.1.0
   CoA + 2 H+ + 12-methyl-tridecanoyl-ACP ⇌ fa1coa + ACP  (cytosol_0)
   Genes: fig|1000569.4.peg.1081

33. 15-methyl-hexa-decanoyl-ACP:[acyl-carrier-protein] transferase, EC 2.3.1.0
   CoA + 2 H+ + 15-methyl-hexa-decanoyl-ACP ⇌ fa11coa + ACP  (cytosol_0)
   Genes: fig|1000569.4.peg.1081

34. isoheptadecanoyl-1-acylglycerol-3-phosphate O-acyltransferase, EC 2.3.1.51
   1-isoheptadecanoyl-sn-glycerol 3-phosphate + fa11coa → H+ + 1,2-diisoheptadecanoyl-sn-glycerol 3-phosphate + CoA  (cytosol_0)
   Genes: unknown gene

35. isoheptadecanoyl-phosphatidate cytidylyltransferase, EC 2.7.7.41
   CTP + 1,2-diisoheptadecanoyl-sn-glycerol 3-phosphate ⇌ PPi + H+ + CDP-1,2-diisoheptadecanoylglycerol  (cytosol_0)
   Genes: fig|1000569.4.peg.492 or RefSeq.1000569.4.NZ_AFUG01000011.CDS.29219.30046.rev

36. isoheptadecanoyl-CDPdiacylglycerol-serine O-phosphatidyltransferase, EC 2.7.8.8
   L-Serine + CDP-1,2-diisoheptadecanoylglycerol → CMP + 2 H+ + Diisoheptadecanoylphosphatidylserine  (cytosol_0)
   Genes: fig|1000569.4.peg.1145

37. isoheptadecanoyl-phosphatidylserine decarboxylase, EC 4.1.1.65
   2 H+ + Diisoheptadecanoylphosphatidylserine ⇌ CO2 + Diisoheptadecanoylphosphatidylethanolamine  (cytosol_0)
   Genes: RefSeq.1000569.4.NZ_AFUG01000036.CDS.59081.59719.rev or fig|1000569.4.peg.1146

38. isoheptadecanoyl-CDPdiacylglycerol:sn-glycerol-3-phosphate 3-phosphatidyltransferase, EC 2.7.8.5
   CDP-1,2-diisoheptadecanoylglycerol + Glycerol-3-phosphate → CMP + Diisoheptadecanoylphosphatidylglycerophosphate  (cytosol_0)
   Genes: unknown gene

39. isoheptadecanoyl-Phosphatidylglycerophosphate phosphohydrolase, EC 3.1.3.27
   H2O + Diisoheptadecanoylphosphatidylglycerophosphate → Diisoheptadecanoylphosphatidylglycerol + H+ + Phosphate  (cytosol_0)
   Genes: unknown gene

40. isoheptadecanoyl-cardiolipin synthase
   2 Diisoheptadecanoylphosphatidylglycerol → Glycerol + Isoheptadecanoylcardiolipin (B. subtilis)  (cytosol_0)
   Genes: unknown gene

41. isoheptadecanoyl-Diacylglycerol kinase, EC 2.7.1.107
   1,2-diisoheptadecanoyl-sn-glycerol 3-phosphate + ADP → 1,2-Diisoheptadecanoyl-sn-glycerol + ATP  (cytosol_0)
   Genes: unknown gene

42. isoheptadecanoyl-UDP-glucosyltransferase (monoglucosyl)
   UDP-glucose + 1,2-Diisoheptadecanoyl-sn-glycerol → Monoglucosyl-1,2 diisoheptadecanoylglycerol + UDP  (cytosol_0)
   Genes: unknown gene

43. isoheptadecanoyl-UDP-glucosyltransferase (diglucosyl)
   UDP-glucose + Monoglucosyl-1,2 diisoheptadecanoylglycerol → Diglucosyl-1,2 diisoheptadecanoylglycerol + UDP  (cytosol_0)
   Genes: unknown gene

44. isoheptadecanoyl-lipoteichoic acid synthesis (n=24), linked, unsubstituted, EC 2.7.8.12
   Diglucosyl-1,2 diisoheptadecanoylglycerol + 24 CDPglycerol → 24 H+ + 24 CMP + Isoheptadecanoyllipoteichoic acid (n=24), linked, unsubstituted  (cytosol_0)
   Genes: unknown gene

45. isoheptadecanoyl-lipoteichoic acid synthesis (n=24), linked, N-acetylglucosamine substituted, EC 2.7.8.-
   Isoheptadecanoyllipoteichoic acid (n=24), linked, unsubstituted + 24 UDP-N-acetylglucosamine → 24 UDP + Isoheptadecanoyllipoteichoic acid (n=24), linked, N-acetyl-D-glucosamine  (cytosol_0)
   Genes: unknown gene

46. isoheptadecanoyl-lipoteichoic acid synthesis (n=24), unlinked, D-alanine substituted
   Isoheptadecanoyllipoteichoic acid (n=24), linked, unsubstituted + 24 D-Alanine + 24 ATP → Isoheptadecanoyllipoteichoic acid (n=24), linked, D-alanine substituted + 48 H+ + 24 PPi + 24 AMP  (cytosol_0)
   Genes: unknown gene

47. isoheptadecanoyl-lipoteichoic acid synthesis (n=24), linked, glucose substituted, EC 2.4.1.52
   24 UDP-glucose + Isoheptadecanoyllipoteichoic acid (n=24), linked, unsubstituted → 24 UDP + Isoheptadecanoyllipoteichoic acid (n=24), linked, glucose substituted  (cytosol_0)
   Genes: unknown gene

48. isoheptadecanoyl-glycerol-3-phosphate O-acyltransferase, EC 2.3.1.15
   Glycerol-3-phosphate + fa11coa → 1-isoheptadecanoyl-sn-glycerol 3-phosphate + CoA  (cytosol_0)
   Genes: unknown gene

49. 3-methylbutanoyl-CoA:[acyl-carrier-protein] transferase, EC 2.3.1.0
   Isovaleryl-CoA + ACP ⇌ CoA + H+ + isovaleryl-ACP  (cytosol_0)
   Genes: fig|1000569.4.peg.1081

50. 3-methylbutanoyl-ACP:malonyl-[acyl-carrier-protein] C-acyltransferase (decarboxylating), EC 2.3.1.0
   Malonyl-acyl-carrierprotein- + isovaleryl-ACP → CO2 + ACP + 5-methyl-3-oxo-hexanoyl-ACP  (cytosol_0)
   Genes: fig|1000569.4.peg.1082 and fig|1000569.4.peg.1077

51. 5-methyl-3-oxo-hexanoyl-ACP:NADP+ oxidoreductase, EC 1.1.1.0
   NADPH + H+ + 5-methyl-3-oxo-hexanoyl-ACP ⇌ NADP + 5-methyl-3-hydroxy-hexanoyl-ACP  (cytosol_0)
   Genes: fig|1000569.4.peg.939 or fig|1000569.4.peg.1080

52. 5-methyl-3-hydroxy-hexanoyl-ACP hydro-lyase, EC 4.2.1.0
   5-methyl-3-hydroxy-hexanoyl-ACP → H2O + 5-methyl-trans-hex-2-enoyl-ACP  (cytosol_0)
   Genes: unknown gene

53. 5-methyl-trans-hex-2-enoyl-ACP:NADP+ oxidoreductase (A-specific), EC 1.3.1.0
   H+ + NADPH + 5-methyl-trans-hex-2-enoyl-ACP → 5-methyl-hexanoyl-ACP + NADP  (cytosol_0)
   Genes: unknown gene

54. 5-methyl-hexanoyl-ACP:malonyl-[acyl-carrier-protein] C-acyltransferase (decarboxylating), EC 2.3.1.0
   Malonyl-acyl-carrierprotein- + 5-methyl-hexanoyl-ACP → CO2 + ACP + 7-methyl-3-oxo-octanoyl-ACP  (cytosol_0)
   Genes: fig|1000569.4.peg.1082 and fig|1000569.4.peg.1077

55. 7-methyl-3-oxo-octanoyl-ACP:NADP+ oxidoreductase, EC 1.1.1.0
   NADPH + H+ + 7-methyl-3-oxo-octanoyl-ACP ⇌ NADP + 7-methyl-3-hydroxy-octanoyl-ACP  (cytosol_0)
   Genes: fig|1000569.4.peg.939 or fig|1000569.4.peg.1080

56. 7-methyl-3-hydroxy-octanoyl-ACP hydro-lyase, EC 4.2.1.0
   7-methyl-3-hydroxy-octanoyl-ACP → H2O + 7-methyl-trans-oct-2-enoyl-ACP  (cytosol_0)
   Genes: unknown gene

57. 7-methyl-trans-oct-2-enoyl-ACP:NADP+ oxidoreductase (A-specific), EC 1.3.1.0
   H+ + 7-methyl-trans-oct-2-enoyl-ACP + NADPH → 7-methyl-octanoyl-ACP + NADP  (cytosol_0)
   Genes: unknown gene

58. 7-methyl-octanoyl-ACP:malonyl-[acyl-carrier-protein] C-acyltransferase (decarboxylating), EC 2.3.1.0
   Malonyl-acyl-carrierprotein- + 7-methyl-octanoyl-ACP → CO2 + ACP + 9-methyl-3-oxo-decanoyl-ACP  (cytosol_0)
   Genes: fig|1000569.4.peg.1082 and fig|1000569.4.peg.1077

59. 9-methyl-3-oxo-decanoyl-ACP:NADP+ oxidoreductase, EC 1.1.1.0
   NADPH + H+ + 9-methyl-3-oxo-decanoyl-ACP ⇌ NADP + 9-methyl-3-hydroxy-decanoyl-ACP  (cytosol_0)
   Genes: fig|1000569.4.peg.939 or fig|1000569.4.peg.1080

60. 9-methyl-3-hydroxy-decanoyl-ACP hydro-lyase, EC 4.2.1.0
   9-methyl-3-hydroxy-decanoyl-ACP → H2O + 9-methyl-trans-dec-2-enoyl-ACP  (cytosol_0)
   Genes: unknown gene

61. 9-methyl-trans-dec-2-enoyl-ACP:NAD+ oxidoreductase (A-specific), EC 1.3.1.0
   H+ + 9-methyl-trans-dec-2-enoyl-ACP + NADH → 9-methyl-decanoyl-ACP + NAD  (cytosol_0)
   Genes: unknown gene

62. 9-methyl-decanoyl-ACP:malonyl-[acyl-carrier-protein] C-acyltransferase (decarboxylating), EC 2.3.1.0
   Malonyl-acyl-carrierprotein- + 9-methyl-decanoyl-ACP → CO2 + ACP + 11-methyl-3-oxo-dodecanoyl-ACP  (cytosol_0)
   Genes: fig|1000569.4.peg.1082 and fig|1000569.4.peg.1077

63. 11-methyl-3-oxo-dodecanoyl-ACP:NADP+ oxidoreductase, EC 1.1.1.0
   NADPH + H+ + 11-methyl-3-oxo-dodecanoyl-ACP ⇌ NADP + 11-methyl-3-hydroxy-dodecanoyl-ACP  (cytosol_0)
   Genes: fig|1000569.4.peg.939 or fig|1000569.4.peg.1080

64. 11-methyl-3-hydroxy-dodecanoyl-ACP hydro-lyase, EC 4.2.1.0
   11-methyl-3-hydroxy-dodecanoyl-ACP → H2O + 11-methyl-trans-dodec-2-enoyl-ACP  (cytosol_0)
   Genes: unknown gene

65. 11-methyl-trans-dodec-2-enoyl-ACP:NAD+ oxidoreductase (A-specific), EC 1.3.1.0
   H+ + 11-methyl-trans-dodec-2-enoyl-ACP + NADH → 11-methyl-dodecanoyl-ACP + NAD  (cytosol_0)
   Genes: unknown gene

66. 11-methyl-dodecanoyl-ACP:malonyl-[acyl-carrier-protein] C-acyltransferase (decarboxylating), EC 2.3.1.0
   Malonyl-acyl-carrierprotein- + 11-methyl-dodecanoyl-ACP → CO2 + ACP + 13-methyl-3-oxo-tetra-decanoyl-ACP  (cytosol_0)
   Genes: fig|1000569.4.peg.1082 and fig|1000569.4.peg.1077

67. 13-methyl-3-oxo-tetra-decanoyl-ACP:NADP+ oxidoreductase, EC 1.1.1.0
   NADPH + H+ + 13-methyl-3-oxo-tetra-decanoyl-ACP ⇌ NADP + 13-methyl-3-hydroxy-tetra-decanoyl-ACP  (cytosol_0)
   Genes: fig|1000569.4.peg.939 or fig|1000569.4.peg.1080

68. 13-methyl-3-hydroxy-tetra-decanoyl-ACP hydro-lyase, EC 4.2.1.0
   13-methyl-3-hydroxy-tetra-decanoyl-ACP → H2O + 13-methyl-trans-tetra-dec-2-enoyl-ACP  (cytosol_0)
   Genes: unknown gene

69. 13-methyl-trans-tetra-dec-2-enoyl-ACP:NAD+ oxidoreductase (A-specific), EC 1.3.1.0
   H+ + 13-methyl-trans-tetra-dec-2-enoyl-ACP + NADH → 13-methyl-tetra-decanoyl-ACP + NAD  (cytosol_0)
   Genes: unknown gene

70. 13-methyl-tetra-decanoyl-ACP:malonyl-[acyl-carrier-protein] C-acyltransferase (decarboxylating), EC 2.3.1.0
   Malonyl-acyl-carrierprotein- + 13-methyl-tetra-decanoyl-ACP → CO2 + ACP + 15-methyl-3-oxo-hexa-decanoyl-ACP  (cytosol_0)
   Genes: fig|1000569.4.peg.1082 and fig|1000569.4.peg.1077

71. 15-methyl-3-oxo-hexa-decanoyl-ACP:NADP+ oxidoreductase, EC 1.1.1.0
   NADPH + H+ + 15-methyl-3-oxo-hexa-decanoyl-ACP ⇌ NADP + 15-methyl-3-hydroxy-hexa-decanoyl-ACP  (cytosol_0)
   Genes: fig|1000569.4.peg.939 or fig|1000569.4.peg.1080

72. 15-methyl-3-hydroxy-hexa-decanoyl-ACP hydro-lyase, EC 4.2.1.0
   15-methyl-3-hydroxy-hexa-decanoyl-ACP → H2O + 15-methyl-trans-hexa-dec-2-enoyl-ACP  (cytosol_0)
   Genes: unknown gene

73. 15-methyl-trans-hexa-dec-2-enoyl-ACP:NADP+ oxidoreductase (A-specific), EC 1.3.1.0
   H+ + 15-methyl-trans-hexa-dec-2-enoyl-ACP + NADPH → 15-methyl-hexa-decanoyl-ACP + NADP  (cytosol_0)
   Genes: unknown gene

74. 4-methyl-3-oxo-pentanoyl-ACP:NADP+ oxidoreductase, EC 1.1.1.0
   NADPH + H+ + 4-methyl-3-oxo-pentanoyl-ACP ⇌ NADP + 4-methyl-3-hydroxy-pentanoyl-ACP  (cytosol_0)
   Genes: fig|1000569.4.peg.939 or fig|1000569.4.peg.1080

75. 4-methyl-3-oxo-hexanoyl-ACP:NADP+ oxidoreductase, EC 1.1.1.0
   NADPH + H+ + 4-methyl-3-oxo-hexanoyl-ACP ⇌ NADP + 4-methyl-3-hydroxy-hexanoyl-ACP  (cytosol_0)
   Genes: fig|1000569.4.peg.939 or fig|1000569.4.peg.1080

76. 4-methyl-3-hydroxy-hexanoyl-ACP hydro-lyase, EC 4.2.1.0
   4-methyl-3-hydroxy-hexanoyl-ACP → H2O + 4-methyl-trans-hex-2-enoyl-ACP  (cytosol_0)
   Genes: unknown gene

77. 4-methyl-trans-hex-2-enoyl-ACP:NADP+ oxidoreductase (A-specific), EC 1.3.1.0
   H+ + NADPH + 4-methyl-trans-hex-2-enoyl-ACP → 4-methyl-hexanoyl-ACP + NADP  (cytosol_0)
   Genes: unknown gene

78. 4-methyl-hexanoyl-ACP:malonyl-[acyl-carrier-protein] C-acyltransferase (decarboxylating), EC 2.3.1.0
   Malonyl-acyl-carrierprotein- + 4-methyl-hexanoyl-ACP → CO2 + ACP + 6-methyl-3-oxo-octanoyl-ACP  (cytosol_0)
   Genes: fig|1000569.4.peg.1082 and fig|1000569.4.peg.1077

79. 6-methyl-3-oxo-octanoyl-ACP:NADP+ oxidoreductase, EC 1.1.1.0
   NADPH + H+ + 6-methyl-3-oxo-octanoyl-ACP ⇌ NADP + 6-methyl-3-hydroxy-octanoyl-ACP  (cytosol_0)
   Genes: fig|1000569.4.peg.939 or fig|1000569.4.peg.1080

80. 6-methyl-3-hydroxy-octanoyl-ACP hydro-lyase, EC 4.2.1.0
   6-methyl-3-hydroxy-octanoyl-ACP → H2O + 6-methyl-trans-oct-2-enoyl-ACP  (cytosol_0)
   Genes: unknown gene

81. 6-methyl-trans-oct-2-enoyl-ACP:NAD+ oxidoreductase (A-specific), EC 1.3.1.0
   H+ + 6-methyl-trans-oct-2-enoyl-ACP + NADH → 6-methyl-octanoyl-ACP + NAD  (cytosol_0)
   Genes: unknown gene

82. 6-methyl-octanoyl-ACP:malonyl-[acyl-carrier-protein] C-acyltransferase (decarboxylating), EC 2.3.1.0
   Malonyl-acyl-carrierprotein- + 6-methyl-octanoyl-ACP → CO2 + ACP + 8-methyl-3-oxo-decanoyl-ACP  (cytosol_0)
   Genes: fig|1000569.4.peg.1082 and fig|1000569.4.peg.1077

83. 8-methyl-3-oxo-decanoyl-ACP:NADP+ oxidoreductase, EC 1.1.1.0
   NADPH + H+ + 8-methyl-3-oxo-decanoyl-ACP ⇌ NADP + 8-methyl-3-hydroxy-decanoyl-ACP  (cytosol_0)
   Genes: fig|1000569.4.peg.939 or fig|1000569.4.peg.1080

84. 8-methyl-3-hydroxy-decanoyl-ACP hydro-lyase, EC 4.2.1.0
   8-methyl-3-hydroxy-decanoyl-ACP → H2O + 8-methyl-trans-dec-2-enoyl-ACP  (cytosol_0)
   Genes: unknown gene

85. 8-methyl-trans-dec-2-enoyl-ACP:NAD+ oxidoreductase (A-specific), EC 1.3.1.0
   H+ + 8-methyl-trans-dec-2-enoyl-ACP + NADH → 8-methyl-decanoyl-ACP + NAD  (cytosol_0)
   Genes: unknown gene

86. 8-methyl-decanoyl-ACP:malonyl-[acyl-carrier-protein] C-acyltransferase (decarboxylating), EC 2.3.1.0
   Malonyl-acyl-carrierprotein- + 8-methyl-decanoyl-ACP → CO2 + ACP + 10-methyl-3-oxo-dodecanoyl-ACP  (cytosol_0)
   Genes: fig|1000569.4.peg.1082 and fig|1000569.4.peg.1077

87. 10-methyl-3-oxo-dodecanoyl-ACP:NADP+ oxidoreductase, EC 1.1.1.0
   NADPH + H+ + 10-methyl-3-oxo-dodecanoyl-ACP ⇌ NADP + 10-methyl-3-hydroxy-dodecanoyl-ACP  (cytosol_0)
   Genes: fig|1000569.4.peg.939 or fig|1000569.4.peg.1080

88. 10-methyl-3-hydroxy-dodecanoyl-ACP hydro-lyase, EC 4.2.1.0
   10-methyl-3-hydroxy-dodecanoyl-ACP → H2O + 10-methyl-trans-dodec-2-enoyl-ACP  (cytosol_0)
   Genes: unknown gene

89. 10-methyl-trans-dodec-2-enoyl-ACP:NADP+ oxidoreductase (A-specific), EC 1.3.1.0
   H+ + 10-methyl-trans-dodec-2-enoyl-ACP + NADPH → 10-methyl-dodecanoyl-ACP + NADP  (cytosol_0)
   Genes: unknown gene

90. 10-methyl-dodecanoyl-ACP:malonyl-[acyl-carrier-protein] C-acyltransferase (decarboxylating), EC 2.3.1.0
   Malonyl-acyl-carrierprotein- + 10-methyl-dodecanoyl-ACP → CO2 + ACP + 12-methyl-3-oxo-tetra-decanoyl-ACP  (cytosol_0)
   Genes: fig|1000569.4.peg.1082 and fig|1000569.4.peg.1077

91. 12-methyl-3-oxo-tetra-decanoyl-ACP:NADP+ oxidoreductase, EC 1.1.1.0
   NADPH + H+ + 12-methyl-3-oxo-tetra-decanoyl-ACP ⇌ NADP + 12-methyl-3-hydroxy-tetra-decanoyl-ACP  (cytosol_0)
   Genes: fig|1000569.4.peg.939 or fig|1000569.4.peg.1080

92. 12-methyl-3-hydroxy-tetra-decanoyl-ACP hydro-lyase, EC 4.2.1.0
   12-methyl-3-hydroxy-tetra-decanoyl-ACP → H2O + 12-methyl-trans-tetra-dec-2-enoyl-ACP  (cytosol_0)
   Genes: unknown gene

93. 12-methyl-trans-tetra-dec-2-enoyl-ACP:NAD+ oxidoreductase (A-specific), EC 1.3.1.0
   H+ + 12-methyl-trans-tetra-dec-2-enoyl-ACP + NADH → 12-methyl-tetra-decanoyl-ACP + NAD  (cytosol_0)
   Genes: unknown gene

94. 12-methyl-tetra-decanoyl-ACP:malonyl-[acyl-carrier-protein] C-acyltransferase (decarboxylating), EC 2.3.1.0
   Malonyl-acyl-carrierprotein- + 12-methyl-tetra-decanoyl-ACP → CO2 + ACP + 14-methyl-3-oxo-hexa-decanoyl-ACP  (cytosol_0)
   Genes: fig|1000569.4.peg.1082 and fig|1000569.4.peg.1077

95. 14-methyl-3-oxo-hexa-decanoyl-ACP:NADP+ oxidoreductase, EC 1.1.1.0
   NADPH + H+ + 14-methyl-3-oxo-hexa-decanoyl-ACP ⇌ NADP + 14-methyl-3-hydroxy-hexa-decanoyl-ACP  (cytosol_0)
   Genes: fig|1000569.4.peg.939 or fig|1000569.4.peg.1080

96. 14-methyl-3-hydroxy-hexa-decanoyl-ACP hydro-lyase, EC 4.2.1.0
   14-methyl-3-hydroxy-hexa-decanoyl-ACP → H2O + 14-methyl-trans-hexa-dec-2-enoyl-ACP  (cytosol_0)
   Genes: unknown gene

97. 14-methyl-trans-hexa-dec-2-enoyl-ACP:NADP+ oxidoreductase (A-specific), EC 1.3.1.0
   H+ + 14-methyl-trans-hexa-dec-2-enoyl-ACP + NADPH → NADP + 14-methyl-hexa-decanoyl-ACP  (cytosol_0)
   Genes: unknown gene

98. 2 3 diaminopropanoate ammonia lyase adding water pyruvate forming, EC 4.3.1.15
   H2O + H+ + 2,3-Diaminopropionate ⇌ 2 NH3 + Pyruvate  (cytosol_0)
   Genes: RefSeq.1000569.4.NZ_AFUG01000010.CDS.9709.10929.fwd

99. pyruvate ferredoxin oxidoreductase, EC 1.2.7.1
   CO2 + Acetyl-CoA + H+ + Reducedferredoxin ⇌ CoA + Pyruvate + Oxidizedferredoxin  (cytosol_0)
   Genes: fig|1000569.4.peg.447 or fig|1000569.4.peg.1141

100. 2-Acetolactate pyruvate-lyase (carboxylating), EC 2.2.1.6
   TPP + ALCTT ⇌ Pyruvate + 2-Hydroxyethyl-ThPP  (cytosol_0)
   Genes: (fig|1000569.4.peg.1157 and fig|1000569.4.peg.1158) or RefSeq.1000569.4.NZ_AFUG01000005.CDS.58.1719.rev

101. (S)-2-Aceto-2-hydroxybutanoate pyruvate-lyase (carboxylating), EC 2.2.1.6
   2-Oxobutyrate + 2-Hydroxyethyl-ThPP ⇌ TPP + 2-Aceto-2-hydroxybutanoate  (cytosol_0)
   Genes: (fig|1000569.4.peg.1157 and fig|1000569.4.peg.1158) or RefSeq.1000569.4.NZ_AFUG01000005.CDS.58.1719.rev

102. 2-oxoglutarate synthase (rev), EC 1.2.7.3
   CO2 + H+ + Succinyl-CoA + Reducedferredoxin ⇌ CoA + 2-Oxoglutarate + Oxidizedferredoxin  (cytosol_0)
   Genes: fig|1000569.4.peg.969 or fig|1000569.4.peg.967 or fig|1000569.4.peg.968

103. rxn11732, EC 1.1.1.95
   NAD + 2-Hydroxyglutarate ⇌ NADH + 2-Oxoglutarate + H+  (cytosol_0)
   Genes: RefSeq.1000569.4.NZ_AFUG01000029.CDS.48113.49705.rev

104. (S)-alpha-hydroxyglutarate dehydrogenase, EC 1.1.1.399, 1.1.1.95
   NAD + (S)-2-Hydroxyglutarate ⇌ NADH + 2-Oxoglutarate + H+  (cytosol_0)
   Genes: RefSeq.1000569.4.NZ_AFUG01000029.CDS.48113.49705.rev

105. 4-Hydroxy-L-glutamate:2-oxoglutarate aminotransferase, EC 2.6.1.23
   2-Oxoglutarate + 4-Hydroxy-L-glutamate ⇌ L-Glutamate + 4-Hydroxy-2-oxoglutarate  (cytosol_0)
   Genes: fig|1000569.4.peg.1429 or fig|1000569.4.peg.421 or fig|1000569.4.peg.1403

106. 10-Formyltetrahydrofolate:L-glutamate ligase (ADP-forming), EC 6.3.2.12, 6.3.2.17
   ATP + L-Glutamate + 10-Formyltetrahydrofolate → ADP + Phosphate + H+ + 10-Formyl-THF-L-glutamate  (cytosol_0)
   Genes: fig|1000569.4.peg.1025 and fig|1000569.4.peg.1025

107. methionyl aminopeptidase
   H2O + gly-glu-L ⇌ L-Glutamate + Glycine  (cytosol_0)
   Genes: fig|1000569.4.peg.533 or fig|1000569.4.peg.1261 or fig|1000569.4.peg.995

108. methionyl aminopeptidase
   H2O + ala-L-glu-L ⇌ L-Glutamate + L-Alanine  (cytosol_0)
   Genes: fig|1000569.4.peg.533 or fig|1000569.4.peg.1261 or fig|1000569.4.peg.995

109. Hydrogenobyrinate  <=> Hydrogenobyrinate a,c diamide
   H2O + 2 ATP + 2 L-Glutamine + Hydrogenobyrinate ⇌ 2 ADP + PPi + 2 L-Glutamate + H+ + Hydrogenobyrinate diamide  (cytosol_0)
   Genes: RefSeq.1000569.4.NZ_AFUG01000004.CDS.54165.55544.rev

110. ATP:L-glutamate 1-phosphotransferase, EC 2.7.2.13
   ATP + L-Glutamate + H+ ⇌ ADP + L-Glutamyl 1-phosphate  (cytosol_0)
   Genes: RefSeq.1000569.4.NZ_AFUG01000004.CDS.3245.4423.rev or fig|1000569.4.peg.36

111. aminopeptidase, EC 3.4.13.18
   H2O + L-alanylglycine ⇌ Glycine + L-Alanine  (cytosol_0)
   Genes: fig|1000569.4.peg.533 or fig|1000569.4.peg.1261 or fig|1000569.4.peg.995

112. aminopeptidase, EC 3.4.13.18
   H2O + gly-asp-L ⇌ Glycine + L-Aspartate  (cytosol_0)
   Genes: fig|1000569.4.peg.533 or fig|1000569.4.peg.1261 or fig|1000569.4.peg.995

113. Gly-Phe aminopeptidase, EC 3.4.11.2
   H2O + Gly-Phe ⇌ Glycine + L-Phenylalanine  (cytosol_0)
   Genes: fig|1000569.4.peg.533 or fig|1000569.4.peg.1261 or fig|1000569.4.peg.995

114. Gly-Try aminopeptidase, EC 3.4.11.2
   H2O + Gly-Tyr ⇌ Glycine + L-Tyrosine  (cytosol_0)
   Genes: fig|1000569.4.peg.533 or fig|1000569.4.peg.1261 or fig|1000569.4.peg.995

115. aminopeptidase, EC 3.4.13.18
   H2O + Gly-Gln ⇌ Glycine + L-Glutamine  (cytosol_0)
   Genes: fig|1000569.4.peg.533 or fig|1000569.4.peg.1261 or fig|1000569.4.peg.995

116. Gly-Cys aminopeptidase, EC 3.4.11.2
   H2O + Gly-Cys ⇌ Glycine + L-Cysteine  (cytosol_0)
   Genes: fig|1000569.4.peg.533 or fig|1000569.4.peg.1261 or fig|1000569.4.peg.995

117. Gly-Leu aminopeptidase, EC 3.4.11.2
   H2O + Gly-Leu ⇌ Glycine + L-Leucine  (cytosol_0)
   Genes: fig|1000569.4.peg.533 or fig|1000569.4.peg.1261 or fig|1000569.4.peg.995

118. aminopeptidase, EC 3.4.13.18
   H2O + Gly-Met ⇌ Glycine + L-Methionine  (cytosol_0)
   Genes: fig|1000569.4.peg.533 or fig|1000569.4.peg.1261 or fig|1000569.4.peg.995

119. Glycodeoxycholate amidohydrolase, EC 3.5.1.24
   H2O + Glycodeoxycholate ⇌ Glycine + Deoxycholate  (cytosol_0)
   Genes: fig|1000569.4.peg.1203 or RefSeq.1000569.4.NZ_AFUG01000040.CDS.6311.7420.rev or RefSeq.1000569.4.NZ_AFUG01000018.CDS.30264.30902.fwd or RefSeq.1000569.4.NZ_AFUG01000035.CDS.29685.30224.rev

120. methionyl aminopeptidase
   H2O + gly-asn-L ⇌ Glycine + L-Asparagine  (cytosol_0)
   Genes: fig|1000569.4.peg.533 or fig|1000569.4.peg.1261 or fig|1000569.4.peg.995

121. L-Asparagine:hydroxylamine gamma-aspartyltransferase, EC 2.3.2.7
   H+ + L-Asparagine + Hydroxylamine ⇌ NH3 + L-Aspartylhydroxamate  (cytosol_0)
   Genes: RefSeq.1000569.4.NZ_AFUG01000043.CDS.32780.34126.fwd

122. Taurodeoxycholate amidohydrolase, EC 3.5.1.24
   H2O + Taurodeoxycholate ⇌ Taurine + Deoxycholate  (cytosol_0)
   Genes: fig|1000569.4.peg.1203 or RefSeq.1000569.4.NZ_AFUG01000040.CDS.6311.7420.rev or RefSeq.1000569.4.NZ_AFUG01000018.CDS.30264.30902.fwd or RefSeq.1000569.4.NZ_AFUG01000035.CDS.29685.30224.rev

123. methionyl aminopeptidase
   H2O + H+ + met-L-ala-L ⇌ L-Alanine + L-Methionine  (cytosol_0)
   Genes: fig|1000569.4.peg.533 or fig|1000569.4.peg.1261 or fig|1000569.4.peg.995

124. methionyl aminopeptidase
   H2O + ala-L-Thr-L ⇌ L-Alanine + L-Threonine  (cytosol_0)
   Genes: fig|1000569.4.peg.533 or fig|1000569.4.peg.1261 or fig|1000569.4.peg.995

125. aminopeptidase, EC 3.4.13.18
   H2O + Ala-Gln ⇌ L-Alanine + L-Glutamine  (cytosol_0)
   Genes: fig|1000569.4.peg.533 or fig|1000569.4.peg.1261 or fig|1000569.4.peg.995

126. aminopeptidase, EC 3.4.13.18
   H2O + ala-L-asp-L ⇌ L-Alanine + L-Aspartate  (cytosol_0)
   Genes: fig|1000569.4.peg.533 or fig|1000569.4.peg.1261 or fig|1000569.4.peg.995

127. aminopeptidase, EC 3.4.13.18
   H2O + Ala-His ⇌ L-Alanine + L-Histidine  (cytosol_0)
   Genes: fig|1000569.4.peg.533 or fig|1000569.4.peg.1261 or fig|1000569.4.peg.995

128. thiazole phosphate synthesis
   ATP + L-Tyrosine + L-Cysteine + 1-deoxy-D-xylulose5-phosphate → H2O + CO2 + PPi + AMP + L-Alanine + 2 H+ + 4-Methyl-5--2-phosphoethyl-thiazole + 4-Hydroxy-benzylalcohol  (cytosol_0)
   Genes: unknown gene and RefSeq.1000569.4.NZ_AFUG01000044.CDS.2014.2784.rev and fig|1000569.4.peg.336 and RefSeq.1000569.4.NZ_AFUG01000044.CDS.837.2000.rev and unknown genes

129. menaquinone biosynthesis protein related, EC 2.5.1.64, 4.1.1.71, 4.1.3.-
   H+ + Isochorismate + 2-Oxoglutarate → SHCHC + CO2 + Pyruvate  (cytosol_0)
   Genes: unknown gene

130. DNA replication
   → DNA replication  (cytosol_0)
   Genes: fig|1000569.4.peg.582 and fig|1000569.4.peg.1331 and (RefSeq.1000569.4.NZ_AFUG01000020.CDS.4203.6014.fwd or fig|1000569.4.peg.628) and unknown genes and (fig|1000569.4.peg.23 or fig|1000569.4.peg.561) and fig|1000569.4.peg.578 and fig|1000569.4.peg.1372 and (RefSeq.1000569.4.NZ_AFUG01000036.CDS.26534.27118.rev or fig|1000569.4.peg.1115) and unknown genes and fig|1000569.4.peg.1116 and unknown gene and (fig|1000569.4.peg.924 or RefSeq.1000569.4.NZ_AFUG01000032.CDS.52470.54740.rev) and (fig|1000569.4.peg.1337 or RefSeq.1000569.4.NZ_AFUG01000043.CDS.43813.45309.rev) and fig|1000569.4.peg.1323 and fig|1000569.4.peg.398 and fig|1000569.4.peg.1336 and fig|1000569.4.peg.879 and fig|1000569.4.peg.942 and unknown genes

131. ATP:guanidinoethyyl-methyl-phosphate phosphotransferase, EC 2.7.3.7
   ATP + Guanidinoethyl methyl phosphate ⇌ ADP + H+ + N'-Phosphoguanidinoethyl methyl phosphate  (cytosol_0)
   Genes: fig|1000569.4.peg.500

132. succinate dehyrdogenase
   FADH2 + Ubiquinone-8 → FAD + H+ + Ubiquinol-8  (cytosol_0)
   Genes: fig|1000569.4.peg.277 and (fig|1000569.4.peg.278 or RefSeq.1000569.4.NZ_AFUG01000007.CDS.125420.126964.rev)

133. isohexadecanoyl-phosphatidate cytidylyltransferase, EC 2.7.7.41
   CTP + 1,2-diisohexadecanoyl-sn-glycerol 3-phosphate ⇌ PPi + H+ + CDP-1,2-diisohexadecanoylglycerol  (cytosol_0)
   Genes: fig|1000569.4.peg.492 or RefSeq.1000569.4.NZ_AFUG01000011.CDS.29219.30046.rev

134. isohexadecanoyl-CDPdiacylglycerol-serine O-phosphatidyltransferase, EC 2.7.8.8
   L-Serine + CDP-1,2-diisohexadecanoylglycerol → CMP + 2 H+ + Diisohexadecanoylphosphatidylserine  (cytosol_0)
   Genes: fig|1000569.4.peg.1145

135. isohexadecanoyl-phosphatidylserine decarboxylase, EC 4.1.1.65
   2 H+ + Diisohexadecanoylphosphatidylserine ⇌ CO2 + Diisohexadecanoylphosphatidylethanolamine  (cytosol_0)
   Genes: RefSeq.1000569.4.NZ_AFUG01000036.CDS.59081.59719.rev or fig|1000569.4.peg.1146

136. rxn03463, EC 2.4.99.8
   CMP-N-acetylneuraminate + GT1a ⇌ CMP + H+ + GQ1  (cytosol_0)
   Genes: fig|1000569.4.peg.988

137. ATP:nucleoside-phosphate phosphotransferase, EC 2.7.4.4
   ATP + Nucleoside phosphate ⇌ ADP + NDP  (cytosol_0)
   Genes: fig|1000569.4.peg.874 or RefSeq.1000569.4.NZ_AFUG01000032.CDS.4097.4708.fwd